AGORA2 Fusobacterium ulcerans ATCC 49185: Valine, leucine, and isoleucine metabolism
Organism: Fusobacterium ulcerans ATCC 49185
11 reactions and 11 genes.

1. (S)-2-methylbutanoyl-CoA:oxygen 2,3-oxidoreductase, EC 1.3.8.1
   2 2-methylbutanoyl-CoA(4-) + O2 -> 2 2-methylcrotonoyl-CoA(4-) + 2 Water  (cytosol)
   Genes: 469617.3.peg.1007 or 469617.3.peg.1990 or 469617.3.peg.784
   MetaNetX MNXR79601

2. acyl-CoA dehydrogenase (Isobutiryl-CoA), EC 1.3.8.1
   2 isobutyryl-CoA(4-) + O2 -> 2 2-Methylprop-2-enoyl-CoA + 2 Water  (cytosol)
   Genes: 469617.3.peg.1007 or 469617.3.peg.1990 or 469617.3.peg.784
   MetaNetX MNXR428

3. dihydroxy-acid dehydratase (2,3-dihydroxy-3-methylbutanoate), EC 4.2.1.9
   (R)-2,3-Dihydroxy-3-methylbutanoate -> 3-methyl-2-oxobutanoate + Water  (cytosol)
   Genes: 469617.3.2656.peg
   MetaNetX MNXR68691

4. Valine Transaminase, EC 2.6.1.42, 2.6.1.6
   2-Oxoglutarate + L-valine <-> 3-methyl-2-oxobutanoate + L-glutamate  (cytosol)
   Genes: 469617.3.2366_18.peg
   KEGG R01214; MetaNetX MNXR96230

5. Isoleucine Transaminase, EC 2.6.1.42
   2-Oxoglutarate + L-isoleucine <-> 3-methyl-2-oxopentanoate + L-glutamate  (cytosol)
   Genes: 469617.3.2366_18.peg
   Rhea 24804; KEGG R02199; MetaNetX MNXR96228

6. Leucine Transaminase, EC 2.6.1.42, 2.6.1.6, 2.6.1.67
   2-Oxoglutarate + L-leucine <-> 4-methyl-2-oxopentanoate + L-glutamate  (cytosol)
   Genes: 469617.3.2366_18.peg
   Rhea 18324; KEGG R01090; MetaNetX MNXR96229

7. Dihydroxy-acid dehydratase (2,3-dihydroxy-3-methylpentanoate), EC 4.2.1.9
   (R)-2,3-Dihydroxy-3-methylpentanoate -> 3-methyl-2-oxopentanoate + Water  (cytosol)
   Genes: 469617.3.2656.peg
   MetaNetX MNXR79704

8. 3 hydroxyisobutyrate dehydrogenase, EC 1.1.1.31
   3-hydroxy-2-methylpropanoate + Nicotinamide adenine dinucleotide -> 2-methyl-3-oxopropanoate + proton + Nicotinamide adenine dinucleotide - reduced  (cytosol)
   Genes: 469617.3.peg.1934
   MetaNetX MNXR2960

9. 2-Methylacetyl-CoA thiolase, EC 2.3.1.16
   2-methylacetoacetyl-CoA(4-) + Coenzyme A -> Acetyl-CoA + Propanoyl-CoA  (cytosol)
   Genes: 469617.3.peg.1932 or 469617.3.peg.2494
   MetaNetX MNXR342

10. methylmalonate-semialdehyde dehydrogenase (propanol), EC 1.2.1.27
   Coenzyme A + Nicotinamide adenine dinucleotide + Propanal -> proton + Nicotinamide adenine dinucleotide - reduced + Propanoyl-CoA  (cytosol)
   Genes: 469617.3.peg.213
   MetaNetX MNXR3606

11. 3-oxoacid CoA-transferase (Succinyl-CoA: acetoacetate), EC 2.8.3.5
   Acetoacetate + Succinyl-CoA <-> Acetoacetyl-CoA + Succinate  (cytosol)
   Genes: 469617.3.peg.677 and 469617.3.peg.678
   MetaNetX MNXR3946